One subsystem of TBhypo3765 (celawson87/reverseEcology), a genome-scale metabolic model of an organism or community that the file does not name: 6 reactions and 7 genes.
The model file names no subsystems; reactions are grouped by the subsystem or pathway that their identifiers have in BiGG, VMH, KEGG or MetaCyc, so a group may be only a fragment of its pathway.

1. 5-Aminolevulinate hydro-lyase(adding 5-aminolevulinate and, EC 4.2.1.24
   2 5-Aminolevulinate => 2 H2O + H+ + Porphobilinogen  (cytosol)
   Genes: TBhypo3765_CDS_2378

2. Porphobilinogen ammonia-lyase (polymerizing), EC 2.5.1.61, 4.3.1.8
   H2O + 4 Porphobilinogen => 4 NH3 + Hydroxymethylbilane  (cytosol)
   Genes: TBhypo3765_CDS_2380

3. (S)-4-Amino-5-oxopentanoate 4,5-aminomutase, EC 5.4.3.8
   5-Aminolevulinate <=> L-Glutamate1-semialdehyde  (cytosol)
   Genes: TBhypo3765_CDS_2412 or TBhypo3765_CDS_2377

4. L-glutamate-semialdehyde: NADP+, EC 1.2.1.70
   NADPH + H+ + L-Glutamyl-tRNA-Glu <=> NADP + L-Glutamate1-semialdehyde + tRNA-Glu  (cytosol)
   Genes: TBhypo3765_CDS_2381

5. Heme O synthase, EC 2.5.1.-
   H2O + Heme + Farnesyldiphosphate <=> PPi + hemeO  (cytosol)
   Genes: TBhypo3765_CDS_1923

6. Coproporphyrinogen:oxygen oxidoreductase(decarboxylating), EC 1.3.3.3
   O2 + 2 H+ + CoproporphyrinogenIII <=> 2 H2O + 2 CO2 + ProtoporphyrinogenIX  (cytosol)
   Genes: TBhypo3765_CDS_2481

Subsystem: Porphyrin and chlorophyll metabolism